EMBL GEMs Lactobacillus camelliae DSM 22697 JCM 13995: Nucleotides and nucleic acids
Organism: Lactobacillus camelliae DSM 22697 JCM 13995
11 reactions and 6 genes.
The model file names no subsystems; reactions are grouped by the subsystem or pathway that their identifiers have in BiGG, VMH, KEGG or MetaCyc, so a group may be only a fragment of its pathway.

1. 3  nucleotidase  3  AMP, EC 3.1.3.6
   H2O + 3'-AMP -> Adenosine + Phosphate  (cytosol)
   Genes: WP_054661769.1

2. 3  nucleotidase  3  UMP, EC 3.1.3.6
   H2O + 3'-UMP -> Phosphate + Uridine  (cytosol)
   Genes: WP_054661769.1

3. 3  nucleotidase  3  cMP, EC 3.1.3.6
   H2O + 3'-cmp -> Cytidine + Phosphate  (cytosol)
   Genes: WP_054661769.1

4. 3  nucleotidase  guanosine 3  phosphate, EC 3.1.3.6
   H2O + 3'-GMP -> Guanosine + Phosphate  (cytosol)
   Genes: WP_054661769.1

5. Deoxycytidine kinase, EC 2.7.1.145, 2.7.1.213, 2.7.1.74
   ATP + Deoxycytidine -> ADP + DCMP + H+  (cytosol)
   Genes: WP_054662786.1

6. NAD kinase  GTP, EC 2.7.1.23
   GTP + NAD+ -> GDP + H+ + NADP+  (cytosol)
   Genes: WP_054662989.1

7. NAD kinase  dATP, EC 2.7.1.23
   DATP + NAD+ -> DADP + H+ + NADP+  (cytosol)
   Genes: WP_054662989.1

8. NAD kinase  dGTP, EC 2.7.1.23
   DGTP + NAD+ -> DGDP + H+ + NADP+  (cytosol)
   Genes: WP_054662989.1

9. NAD kinase  dCTP, EC 2.7.1.23
   DCTP + NAD+ -> DCDP + H+ + NADP+  (cytosol)
   Genes: WP_054662989.1

10. NAD kinase  dTTP, EC 2.7.1.23
   DTTP + NAD+ -> DTDP + H+ + NADP+  (cytosol)
   Genes: WP_054662989.1

11. Phosphoribosylformylglycinamidine synthase, EC 6.3.5.3
   ATP + N2-Formyl-N1-(5-phospho-D-ribosyl)glycinamide + L-Glutamine + H2O -> ADP + 2-(Formamido)-N1-(5-phospho-D-ribosyl)acetamidine + L-Glutamate + 2 H+ + Phosphate  (cytosol)
   Genes: WP_054665517.1 and WP_054665520.1 and WP_054665523.1